# Nitrogen metabolism - Geobacter sp. 60473
KEGG pathway gec00910
Organism: Geobacter sp. 60473 (Prokaryotes > Bacteria > Thermodesulfobacteriota > Geobacter)
Projected from a reference pathway through KEGG orthologs, so not all of it need apply to this organism.
Only part of this genome's gene assignments is listed here.
Class: Metabolism > Energy metabolism

Reactions:
* Nitrogen => Ammonia. 16 ATP + Nitrogen + 8 Reduced ferredoxin + 8 H+ + 16 H2O <=> 16 Orthophosphate + 16 ADP + 8 Oxidized ferredoxin + 2 Ammonia + Hydrogen (R05185, EC 1.18.6.1). Catalysed by nitrogenase molybdenum-iron protein alpha chain: nifD (GEO60473_22450); nitrogenase iron protein NifH: nifH (GEO60473_22460).
* Nitrite => Ammonia. Ammonia + 2 H2O + 6 Ferricytochrome c <=> Nitrite + 6 Ferrocytochrome c + 6 H+ (R05712, EC 1.7.2.2). Catalysed by cytochrome c nitrite reductase small subunit: nrfH (GEO60473_25670).
* Ammonia => L-Glutamine. ATP + L-Glutamate + Ammonia <=> ADP + Orthophosphate + L-Glutamine (R00253, EC 6.3.1.2). Catalysed by glutamine synthetase: glnA (GEO60473_12840).
* L-Glutamate <=> Ammonia. L-Glutamate + NAD+ + H2O <=> 2-Oxoglutarate + Ammonia + NADH + H+ (R00243, EC 1.4.1.2). Catalysed by glutamate dehydrogenase: GEO60473_09960.
* L-Glutamate <=> Ammonia. L-Glutamate + NADP+ + H2O <=> 2-Oxoglutarate + Ammonia + NADPH + H+ (R00248, EC 1.4.1.13, 1.4.1.4). Catalysed by glutamate dehydrogenase (NADP+): gdhA (GEO60473_15940); glutamate synthase (NADPH) small chain: gltA (GEO60473_02350).
* L-Glutamine => L-Glutamate. 2 L-Glutamate + NADP+ <=> L-Glutamine + 2-Oxoglutarate + NADPH + H+ (R00114, EC 1.4.1.13). Catalysed by glutamate synthase (NADPH) small chain: gltA.
* Hydroxylamine => Ammonia. Ammonia + NAD+ + H2O <=> Hydroxylamine + NADH + H+ (R00143, EC 1.7.99.1). Catalysed by hydroxylamine reductase: hcp (GEO60473_01270).
